Path2Models BMID000000141985: Fatty acid degradation
Organism: Actinobacillus pleuropneumoniae serotype 3 (strain JL03)
25 reactions and 12 genes.
The model assigns no subsystems; reactions are grouped by the KEGG pathway of their KEGG reaction, so a group may be only a fragment of its pathway. Arrows are two-way because the pipeline did not curate directions.

reaction | equation | compartment | EC | gene rule | PMID
(S)-3-Hydroxybutanoyl-CoA hydro-lyase | H2O + crotonoyl-CoA(4-) <=> (S)-3-hydroxybutanoyl-CoA(4-) | intracellular | 4.2.1.-, 4.2.1.116, 4.2.1.17, 4.2.1.55 | APJL_0900 | -
(S)-3-Hydroxybutanoyl-CoA:NAD+ oxidoreductase | H(+) + NADH(2-) + acetoacetyl-CoA(4-) <=> (S)-3-hydroxybutanoyl-CoA(4-) + NAD(+) | intracellular | 1.1.1.157, 1.1.1.211, 1.1.1.35 | APJL_0900 | -
(S)-3-Hydroxybutanoyl-CoA 3-epimerase | (R)-3-hydroxybutanoyl-CoA(4-) <=> (S)-3-hydroxybutanoyl-CoA(4-) | intracellular | 5.1.2.3 | APJL_0900 | -
(S)-hydroxyhexanoyl-CoA:NAD+ oxidoreductase | H(+) + NADH(2-) + 3-oxohexanoyl-CoA <=> (S)-3-hydroxyhexanoyl-CoA + NAD(+) | intracellular | 1.1.1.211, 1.1.1.35 | APJL_0900 | -
(S)-Hydroxyhexanoyl-CoA hydro-lyase | H2O + trans-hex-2-enoyl-CoA <=> (S)-3-hydroxyhexanoyl-CoA | intracellular | 4.2.1.-, 4.2.1.17, 4.2.1.74 | APJL_0900 | -
(S)-hydroxyoctanoyl-CoA:NAD+ oxidoreductase | H(+) + NADH(2-) + 3-oxooctanoyl-CoA <=> (S)-3-hydroxyoctanoyl-CoA + NAD(+) | intracellular | 1.1.1.211, 1.1.1.35 | APJL_0900 | -
(S)-Hydroxyoctanoyl-CoA hydro-lyase | H2O + trans-oct-2-enoyl-CoA <=> (S)-3-hydroxyoctanoyl-CoA | intracellular | 4.2.1.17, 4.2.1.74 | APJL_0900 | -
(S)-hydroxydecanoyl-CoA:NAD+ oxidoreductase | H(+) + NADH(2-) + 3-oxodecanoyl-CoA <=> (S)-3-hydroxydecanoyl-CoA + NAD(+) | intracellular | 1.1.1.211, 1.1.1.35 | APJL_0900 | -
(S)-Hydroxydecanoyl-CoA hydro-lyase | H2O + trans-dec-2-enoyl-CoA <=> (S)-3-hydroxydecanoyl-CoA | intracellular | 4.2.1.17, 4.2.1.74 | APJL_0900 | -
(S)-3-hydroxydodecanoyl-CoA:NAD+ oxidoreductase | H(+) + NADH(2-) + 3-oxolauroyl-CoA <=> (S)-3-hydroxylauroyl-CoA + NAD(+) | intracellular | 1.1.1.211, 1.1.1.35 | APJL_0900 | -
(S)-3-Hydroxydodecanoyl-CoA hydro-lyase | H2O + trans-dodec-2-enoyl-CoA(4-) <=> (S)-3-hydroxylauroyl-CoA | intracellular | 4.2.1.17, 4.2.1.74 | APJL_0900 | -
primary_alcohol:NAD+ oxidoreductase | H(+) + NADH(2-) + aldehyde <=> NAD(+) + a primary alcohol | intracellular | 1.1.1.1, 1.1.1.71 | APJL_1029 or APJL_1221 or APJL_2006 or MetaCyc_GIX7_1025_MONOMER or MetaCyc_GIX7_2054_MONOMER | -
(S)-3-Hydroxytetradecanoyl-CoA:NAD+ oxidoreductase | H(+) + NADH(2-) + 3-oxotetradecanoyl-CoA <=> (S)-3-hydroxytetradecanoyl-CoA + NAD(+) | intracellular | 1.1.1.211, 1.1.1.35 | APJL_0900 | -
(S)-3-Hydroxytetradecanoyl-CoA hydro-lyase | H2O + trans-tetradec-2-enoyl-CoA <=> (S)-3-hydroxytetradecanoyl-CoA | intracellular | 4.2.1.17, 4.2.1.74 | APJL_0900 | -
(S)-3-Hydroxyhexadecanoyl-CoA:NAD+ oxidoreductase | H(+) + NADH(2-) + 3-oxopalmitoyl-CoA(4-) <=> NAD(+) + (S)-3-hydroxypalmitoyl-CoA | intracellular | 1.1.1.211, 1.1.1.35 | APJL_0900 | -
(S)-3-Hydroxyhexadecanoyl-CoA hydro-lyase | H2O + (E)-hexadec-2-enoyl-CoA <=> (S)-3-hydroxypalmitoyl-CoA | intracellular | 4.2.1.17, 4.2.1.74 | APJL_0900 | -
Aldehyde:NAD+ oxidoreductase | H2O + aldehyde + NAD(+) <=> 2 H(+) + NADH(2-) + fatty acid anion | intracellular | 1.2.1.3, 1.2.1.5 | MetaCyc_GIX7_2111_MONOMER | -
cis,cis-3,6-Dodecadienoyl-CoA delta3-cis-delta2-trans-isomerase | trans,cis-Lauro-2,6-dienoyl-CoA <=> cis,cis-3,6-Dodecadienoyl-CoA | intracellular | 5.3.3.8 | APJL_0900 | -
butanoyl-CoA:acetyl-CoA C-butanoyltransferase | CoA + 3-oxohexanoyl-CoA <=> acetyl-CoA(4-) + butanoyl-CoA | intracellular | 2.3.1.155, 2.3.1.16, 2.3.1.9 | APJL_0899 | -
Hexanoyl-CoA:acetyl-CoA C-acyltransferase | CoA + 3-oxooctanoyl-CoA <=> acetyl-CoA(4-) + hexanoyl-CoA | intracellular | 2.3.1.155, 2.3.1.16, 2.3.1.9 | APJL_0899 | -
Octanoyl-CoA:acetyl-CoA C-acyltransferase | CoA + 3-oxodecanoyl-CoA <=> acetyl-CoA(4-) + octanoyl-CoA(4-) | intracellular | 2.3.1.155, 2.3.1.16, 2.3.1.9 | APJL_0899 | -
Decanoyl-CoA:acetyl-CoA C-acyltransferase | CoA + 3-oxolauroyl-CoA <=> acetyl-CoA(4-) + decanoyl-CoA | intracellular | 2.3.1.155, 2.3.1.16, 2.3.1.9 | APJL_0899 | -
Lauroyl-CoA:acetyl-CoA C-acyltransferase | CoA + 3-oxotetradecanoyl-CoA <=> acetyl-CoA(4-) + lauroyl-CoA(4-) | intracellular | 2.3.1.155, 2.3.1.16, 2.3.1.9 | APJL_0899 | -
myristoyl-CoA:acetylCoA C-myristoyltransferase | CoA + 3-oxopalmitoyl-CoA(4-) <=> acetyl-CoA(4-) + myristoyl-CoA(4-) | intracellular | 2.3.1.155, 2.3.1.16, 2.3.1.9 | APJL_0899 | -
Palmitate:CoA ligase (AMP-forming) | diphosphate(3-) + AMP + palmitoyl-CoA <=> palmitate + CoA + ATP | intracellular | 6.2.1.12, 6.2.1.3 | APJL_0418 or APJL_1445 or MetaCyc_GIX7_421_MONOMER or MetaCyc_GIX7_1464_MONOMER | -

Genes: APJL_0900, APJL_0899, APJL_1029, APJL_1221, APJL_2006, MetaCyc_GIX7_1025_MONOMER, MetaCyc_GIX7_2054_MONOMER, APJL_0418, APJL_1445, MetaCyc_GIX7_421_MONOMER, MetaCyc_GIX7_1464_MONOMER, MetaCyc_GIX7_2111_MONOMER